1318743.3 (emmamglass/ProbioticsAndWomensHealth): Pentose and glucuronate interconversions
Organism: Bartonella ancashensis
3 reactions and 3 genes.
The model file names no subsystems; reactions are grouped by the subsystem or pathway that their identifiers have in BiGG, VMH, KEGG or MetaCyc, so a group may be only a fragment of its pathway.
Gene identifiers with a prefix, such as banc:PU02_1315, appear to be sequence matches in KEGG and can belong to other species.

1. GALU (rxn38117_c), EC 2.7.7.9
   UTP + Glucose-1-phosphate <-> UDP-glucose + PPi  (cytosol)
   Genes: banc:PU02_1315

2. 2-Dehydro-3-deoxy-D-gluconate:NAD+ 5-oxidoreductase (rxn01124_c), EC 1.1.1.125, 1.1.1.127
   2-keto-3-deoxygluconate + NAD <-> 2,5-Diketo-3-deoxy-D-gluconate + NADH + H+  (cytosol)
   Genes: rga:RGR602_PC00481

3. 2,5-dioxopentanoate:NADP+ 5-oxidoreductase (rxn00196_c), EC 1.2.1.26, 1.2.1.3
   2,5-Dioxopentanoate + H2O + NADP <-> NADPH + 2-Oxoglutarate + 2 H+  (cytosol)
   Genes: banc:PU02_0022

Genes: banc:PU02_1315, rga:RGR602_PC00481, banc:PU02_0022